AGORA2 Bacillus toyonensis BAG1O 2: Purine catabolism
Organism: Bacillus toyonensis BAG1O 2
9 reactions and 17 genes.

- 5-amino-1-(5-phospho-D-ribosyl)imidazole-4-carboxylate + proton => 5-amino-1-(5-phospho-D-ribosyl)imidazole + Carbon dioxide in the cytosol. 5aizc decarboxylase (EC 4.1.1.21), encoded by (Bacillus_toyonensis_BAG1O_2__.RAST.CDS.5200 and Bacillus_toyonensis_BAG1O_2__.RAST.CDS.5199) or Bacillus_toyonensis_BAG1O_2__.RAST.CDS.5199 or Bacillus_toyonensis_BAG1O_2__.RAST.CDS.5200.
- Adenosine + Water => Adenine + D-ribose in the cytosol. adenosine hydrolase (EC 3.2.2.8), encoded by Bacillus_toyonensis_BAG1O_2__.RAST.CDS.5488 or Bacillus_toyonensis_BAG1O_2__.RAST.CDS.2727 or Bacillus_toyonensis_BAG1O_2__.RAST.CDS.436 or Bacillus_toyonensis_BAG1O_2__.RAST.CDS.2938 or Bacillus_toyonensis_BAG1O_2__.RAST.CDS.3257 or Bacillus_toyonensis_BAG1O_2__.RAST.CDS.2088 or Bacillus_toyonensis_BAG1O_2__.RAST.CDS.5540.
- 2-deoxyadenosine + hydrogenphosphate <=> 2-Deoxy-D-ribose 1-phosphate + Adenine in the cytosol. Purine-Nucleoside Phosphorylase (Deoxyadenosine) (EC 2.4.2.1), encoded by Bacillus_toyonensis_BAG1O_2__.RAST.CDS.4101 or Bacillus_toyonensis_BAG1O_2__.RAST.CDS.609 or Bacillus_toyonensis_BAG1O_2__.RAST.CDS.1441.
- Deoxyguanosine + hydrogenphosphate <=> 2-Deoxy-D-ribose 1-phosphate + Guanine in the cytosol. Purine-Nucleoside Phosphorylase (Deoxyguanosine) (EC 2.4.2.1, 2.4.2.4), encoded by Bacillus_toyonensis_BAG1O_2__.RAST.CDS.1441 or Bacillus_toyonensis_BAG1O_2__.RAST.CDS.4101 or Bacillus_toyonensis_BAG1O_2__.RAST.CDS.609.
- Deoxyinosine + hydrogenphosphate <=> 2-Deoxy-D-ribose 1-phosphate + Hypoxanthine in the cytosol. Purine-Nucleoside Phosphorylase (Deoxyinosine) (EC 2.4.2.1, 2.4.2.4), encoded by Bacillus_toyonensis_BAG1O_2__.RAST.CDS.1441 or Bacillus_toyonensis_BAG1O_2__.RAST.CDS.609 or Bacillus_toyonensis_BAG1O_2__.RAST.CDS.4101.
- Inosine + hydrogenphosphate <=> Hypoxanthine + alpha-D-Ribose 1-phosphate in the cytosol. Purine-Nucleoside Phosphorylase (Inosine) (EC 2.4.2.1, 2.4.2.15), encoded by Bacillus_toyonensis_BAG1O_2__.RAST.CDS.609 or Bacillus_toyonensis_BAG1O_2__.RAST.CDS.4101 or Bacillus_toyonensis_BAG1O_2__.RAST.CDS.1441.
- Guanosine + hydrogenphosphate <=> Guanine + alpha-D-Ribose 1-phosphate in the cytosol. Purine-Nucleoside Phosphorylase (Guanosine) (EC 2.4.2.1, 2.4.2.15), encoded by Bacillus_toyonensis_BAG1O_2__.RAST.CDS.1441 or Bacillus_toyonensis_BAG1O_2__.RAST.CDS.4101 or Bacillus_toyonensis_BAG1O_2__.RAST.CDS.609.
- Water + IMP => Inosine + hydrogenphosphate in the cytosol. 5-Nucleotidase (IMP) (EC 3.1.3.5, 3.1.3.99), encoded by Bacillus_toyonensis_BAG1O_2__.RAST.CDS.1427 or Bacillus_toyonensis_BAG1O_2__.RAST.CDS.2497.
- 5-Phospho-alpha-D-ribose 1-diphosphate + Xanthine => Diphosphate + Xanthosine 5-phosphate in the cytosol. xanthine phosphoribosyltransferase (EC 2.4.2.22, 2.4.2.8), encoded by (Bacillus_toyonensis_BAG1O_2__.RAST.CDS.707 or Bacillus_toyonensis_BAG1O_2__.RAST.CDS.14) or Bacillus_toyonensis_BAG1O_2__.RAST.CDS.3996.

Genes: Bacillus_toyonensis_BAG1O_2__.RAST.CDS.5200, Bacillus_toyonensis_BAG1O_2__.RAST.CDS.5199, Bacillus_toyonensis_BAG1O_2__.RAST.CDS.5488, Bacillus_toyonensis_BAG1O_2__.RAST.CDS.2727, Bacillus_toyonensis_BAG1O_2__.RAST.CDS.436, Bacillus_toyonensis_BAG1O_2__.RAST.CDS.2938, Bacillus_toyonensis_BAG1O_2__.RAST.CDS.3257, Bacillus_toyonensis_BAG1O_2__.RAST.CDS.2088, Bacillus_toyonensis_BAG1O_2__.RAST.CDS.5540, Bacillus_toyonensis_BAG1O_2__.RAST.CDS.1427, Bacillus_toyonensis_BAG1O_2__.RAST.CDS.2497, Bacillus_toyonensis_BAG1O_2__.RAST.CDS.4101, Bacillus_toyonensis_BAG1O_2__.RAST.CDS.609, Bacillus_toyonensis_BAG1O_2__.RAST.CDS.1441, Bacillus_toyonensis_BAG1O_2__.RAST.CDS.707, Bacillus_toyonensis_BAG1O_2__.RAST.CDS.14, Bacillus_toyonensis_BAG1O_2__.RAST.CDS.3996